One subsystem of Path2Models BMID000000141341, a genome-scale metabolic model of Bordetella parapertussis (strain 12822 / ATCC BAA-587 / NCTC 13253): 24 reactions and 41 genes.
The model assigns no subsystems; reactions are grouped by the KEGG pathway of their KEGG reaction, so a group may be only a fragment of its pathway. Arrows are two-way because the pipeline did not curate directions.

reaction | equation | compartment | EC | gene rule | PMID
(S)-3-Hydroxybutanoyl-CoA hydro-lyase | H2O + crotonoyl-CoA(4-) ⇌ (S)-3-hydroxybutanoyl-CoA(4-) | intracellular | 4.2.1.-, 4.2.1.116, 4.2.1.17, 4.2.1.55 | BPP0914 or BPP2343 or BPP3647 or BPP4119 or BPP4144 | -
(S)-3-Hydroxybutanoyl-CoA:NAD+ oxidoreductase | H(+) + NADH(2-) + acetoacetyl-CoA(4-) ⇌ (S)-3-hydroxybutanoyl-CoA(4-) + NAD(+) | intracellular | 1.1.1.157, 1.1.1.211, 1.1.1.35 | BPP2341 or BPP2343 or BPP4217 or BPP0416 or BPP1372 or BPP2104 | -
2-oxoadipate dehydrogenase complex | CoA + 2-oxoadipate(2-) + NAD(+) ⇌ NADH(2-) + CO(2) + glutaryl-CoA(5-) | intracellular | 1.2.1.52, 1.2.4.2, 1.8.1.4, 2.3.1.61 | BPP3217 | -
Glutaryl-CoA:(acceptor) 2,3-oxidoreductase (decarboxylating) | CO(2) + crotonoyl-CoA(4-) + a reduced electron-transfer flavoprotein ⇌ Electron-transferring flavoprotein + glutaryl-CoA(5-) | intracellular | 1.3.8.6, 1.3.99.7 | BPP0656 or BPP1209 | -
L-Tryptophan:oxygen 2'-oxidoreductase (side-chain-cleaving) | H(+) + dioxygen + L-tryptophan zwitterion ⇌ CO(2) + NH4(+) + 3-indoleglycolaldehyde | intracellular | 1.13.99.3 | - | -
L-tryptophan:oxygen 2-oxidoreductase (decarboxylating) | dioxygen + L-tryptophan zwitterion ⇌ CO(2) + H2O + indole-3-acetamide | intracellular | 1.13.12.3 | - | -
Indole-3-acetamide amidohydrolase | H2O + indole-3-acetamide ⇌ NH4(+) + indole-3-acetate | intracellular | 3.5.1.4 | BPP1726 or BPP2879 or BPP3676 or BPP4397 or MetaCyc_BPP2879_MONOMER | -
Indole-3-acetaldehyde:NAD+ oxidoreductase | H2O + indole-3-acetaldehyde + NAD(+) ⇌ 2 H(+) + NADH(2-) + indole-3-acetate | intracellular | 1.2.1.3 | BPP0670 or BPP1323 or BPP2166 or BPP4173 or BPP4379 or MetaCyc_BPP1323_MONOMER or MetaCyc_BPP1569_MONOMER or MetaCyc_BPP4173_MONOMER | -
3-Indoleacetonitrile aminohydrolase | H(+) + indole-3-acetonitrile + 2 H2O ⇌ H(+) + NH4(+) + indole-3-acetate | intracellular | 3.5.5.1 | BPP2486 | -
5-Hydroxyindoleacetaldehyde:NAD+ oxidoreductase | 2 H(+) + NADH(2-) + (5-hydroxyindol-3-yl)acetate ⇌ (5-hydroxyindol-3-yl)acetaldehyde + H2O + NAD(+) | intracellular | 1.2.1.3 | BPP0670 or BPP1323 or BPP2166 or BPP4173 or BPP4379 or MetaCyc_BPP1323_MONOMER or MetaCyc_BPP1569_MONOMER or MetaCyc_BPP4173_MONOMER | -
5-hydroxyindoleacetaldehyde:oxygen oxidoreductase | H(+) + (5-hydroxyindol-3-yl)acetate + hydrogen peroxide ⇌ (5-hydroxyindol-3-yl)acetaldehyde + H2O + dioxygen | intracellular | 1.2.3.1 | BPP0670 or BPP1323 or BPP2166 or BPP4173 or BPP4379 | -
R02670 | 2 H(+) + 2 hydrogen peroxide + 2 superoxide + Cinnavalininate ⇌ 2 3-hydroxyanthranilate + 4 dioxygen | intracellular | 1.11.1.21, 1.11.1.6 | BPP4406 | -
3-Hydroxy-L-kynurenine hydrolase | H2O + 3-hydroxy-L-kynurenine zwitterion ⇌ H(+) + L-alanine zwitterion + 3-hydroxyanthranilate | intracellular | 3.7.1.3 | BPP0242 or MetaCyc_BPP0242_MONOMER | -
3-Hydroxyanthranilate:oxygen 3,4-oxidoreductase (decyclizing) | H(+) + cis,cis-2-amino-3-(3-oxoprop-1-enyl)but-2-enedioate ⇌ 3-hydroxyanthranilate + dioxygen | intracellular | 1.13.11.6 | - | -
L-tryptophan:oxygen 2,3-oxidoreductase (decyclizing) | dioxygen + L-tryptophan zwitterion ⇌ N-formyl-L-kynurenine zwitterion | intracellular | 1.13.11.11, 1.13.11.52 | BPP1848 | -
N-Formyl-L-kynurenine amidohydrolase | H(+) + L-kynurenine zwitterion + formate ⇌ N-formyl-L-kynurenine zwitterion + H2O | intracellular | 3.5.1.9 | BPP3950 | -
Formylkynurenine hydrolase | H(+) + N-formylanthranilate + L-alanine zwitterion ⇌ N-formyl-L-kynurenine zwitterion + H2O | intracellular | 3.7.1.3 | BPP0242 | -
L-Kynurenine,NADPH:oxygen oxidoreductase (3-hydroxylating) | H2O + NADP(+) + 3-hydroxy-L-kynurenine zwitterion ⇌ H(+) + L-kynurenine zwitterion + dioxygen + NADPH | intracellular | 1.14.13.9 | - | -
L-Kynurenine hydrolase | H2O + L-kynurenine zwitterion ⇌ H(+) + anthranilate + L-alanine zwitterion | intracellular | 3.7.1.3 | BPP0242 or MetaCyc_BPP0242_MONOMER | -
N-Formylanthranilate amidohydrolase | H2O + N-formylanthranilate ⇌ H(+) + anthranilate + formate | intracellular | 3.5.1.9 | BPP3950 | -
Aryl-formylamine amidohydrolase | H2O + 5-hydroxy-N-formylkynurenine ⇌ H(+) + 5-hydroxy-L-kynurenine + formate | intracellular | 3.5.1.9 | BPP3950 | -
Indole-3-acetamide hydro-lyase | indole-3-acetamide ⇌ indole-3-acetonitrile + H2O | intracellular | 4.2.1.84 | - | -
Acetyl-CoA:acetyl-CoA C-acetyltransferase | CoA + acetoacetyl-CoA(4-) ⇌ 2 acetyl-CoA(4-) | intracellular | 2.3.1.16, 2.3.1.9 | BPP0541 or BPP0608 or BPP1744 or BPP2344 or BPP2819 or BPP3146 or BPP3805 or BPP4216 or BPP4361 | -
indole-3-ethanol:NADP+ oxidoreductase | H(+) + indole-3-acetaldehyde + NADPH ⇌ tryptophol + NADP(+) | intracellular | 1.1.1.-, 1.1.1.191, 1.1.1.2 | - | -

Genes: BPP2341, BPP2343, BPP4217, BPP0416, BPP1372, BPP2104, BPP0914, BPP3647, BPP4119, BPP4144, BPP0541, BPP0608, BPP1744, BPP2344, BPP2819, BPP3146, BPP3805, BPP4216, BPP4361, BPP0656, BPP1209, BPP4406, BPP3950, BPP3217, BPP0242, MetaCyc_BPP0242_MONOMER, BPP1848, BPP0670, BPP1323, BPP2166, BPP4173, BPP4379, MetaCyc_BPP1323_MONOMER, MetaCyc_BPP1569_MONOMER, MetaCyc_BPP4173_MONOMER, BPP1726, BPP2879, BPP3676, BPP4397, MetaCyc_BPP2879_MONOMER, BPP2486

Subsystem: Tryptophan metabolism